One subsystem of iMM904_NADcorrected_1127_FTHFLm_YPEtoh (tlawrence3/Tasmanian-Devil), a genome-scale metabolic model of Saccharomyces cerevisiae S288C: 26 reactions and 17 genes.

1. 3 Methyl 2 oxobutanoate decarboxylase, EC 4.1.1.72
   3 Methyl 2 oxobutanoate + H => 2_methylpropanal + CO2  (cytoplasm)
   Genes: PDC5 [YLR134W] or PDC1 [YLR044C] or (PDC6 [YGR087C] and PDC6 [YGR087C])

2. aldehyde dehydrogenase isobutyl alcohol NAD, EC 1.1.1.1
   2_methylpropanal + H + Nicotinamide adenine dinucleotide reduced => isobutyl_alcohol + NAD+  (cytoplasm)
   Genes: ADH4 [YGL256W] or ADH5 [YBR145W] or SFA1 [YDL168W] or ADH1 [YOL086C] or ADH2 [YMR303C]

3. Alcohol Acetyltransferase isobutyl alcohol
   Acetyl_CoA + isobutyl_alcohol => Coenzyme_A + isobutyl_acetate  (cytoplasm)
   Genes: ATF1 [YOR377W] or ATF2 [YGR177C]

4. Isobutyl acetate hydrolyzing esterase, EC 3.1
   H2O + isobutyl_acetate => Acetate + H + isobutyl_alcohol  (cytoplasm)
   Genes: IAH1 [YOR126C]

5. aldehyde dehydrogenase isobutyl alcohol NADP, EC 1.1.1, 1.1.1.1, 1.1.1.21
   2_methylpropanal + H + Nicotinamide adenine dinucleotide phosphate reduced => isobutyl_alcohol + NADP+  (cytoplasm)
   Genes: CSG2 [YBR036C] or ADH6 [YMR318C]

6. 3 Methyl 2 oxopentanoate decarboxylase, EC 4.1.1.72
   S 3 Methyl 2 oxopentanoate + H => 2_methylbutyraldehyde + CO2  (cytoplasm)
   Genes: PDC1 [YLR044C] or THI3 [YDL080C] or PDC5 [YLR134W] or PDC6 [YGR087C] or ARO10 [YDR380W]

7. aldehyde dehydrogenase 2 methylbutanol NAD, EC 1.1.1.1, 1.1.1.2
   2_methylbutyraldehyde + H + Nicotinamide adenine dinucleotide reduced => 2 methyl 1 butanol + NAD+  (cytoplasm)
   Genes: ADH5 [YBR145W] or ADH2 [YMR303C] or SFA1 [YDL168W] or ADH4 [YGL256W] or ADH1 [YOL086C]

8. Alcohol Acetyltransferase 2 methylbutanol
   2 methyl 1 butanol + Acetyl_CoA => 2 methylbutyl acetate + Coenzyme_A  (cytoplasm)
   Genes: ATF1 [YOR377W] or ATF2 [YGR177C]

9. aldehyde dehydrogenase 2 methylbutanol NADP, EC 1.1.1.2, 1.1.1.21
   2_methylbutyraldehyde + H + Nicotinamide adenine dinucleotide phosphate reduced => 2 methyl 1 butanol + NADP+  (cytoplasm)
   Genes: YPR1 [YDR368W] or ADH6 [YMR318C] or CSG2 [YBR036C]

10. 4 Methyl 2 oxopentanoate decarboxylase, EC 4.1.1.1
   4 Methyl 2 oxopentanoate + H => 3_Methylbutanal + CO2  (cytoplasm)
   Genes: THI3 [YDL080C] or ARO10 [YDR380W]

11. aldehyde dehydrogenase isoamyl alcohol NAD, EC 1.1.1.1, 1.1.1.265
   3_Methylbutanal + H + Nicotinamide adenine dinucleotide reduced => Isoamyl_alcohol + NAD+  (cytoplasm)
   Genes: SFA1 [YDL168W] or ADH4 [YGL256W] or ADH2 [YMR303C] or ADH1 [YOL086C] or ADH5 [YBR145W]

12. Alcohol Acetyltransferase isoamyl alcohol, EC 2.3.1.84
   Acetyl_CoA + Isoamyl_alcohol => Coenzyme_A + isoamyl_acetate  (cytoplasm)
   Genes: ATF1 [YOR377W] or ATF2 [YGR177C]

13. Isoamyl acetate hydrolyzing esterase, EC 3.1
   H2O + isoamyl_acetate => Acetate + H + Isoamyl_alcohol  (cytoplasm)
   Genes: IAH1 [YOR126C]

14. aldehyde dehydrogenase isoamyl alcohol NADP, EC 1.1.1.265
   3_Methylbutanal + H + Nicotinamide adenine dinucleotide phosphate reduced => Isoamyl_alcohol + NADP+  (cytoplasm)
   Genes: ADH6 [YMR318C] or CSG2 [YBR036C]

15. aldehyde dehydrogenase 2 methylbutanol NAD mitochondrial, EC 1.1.1.1, 1.1.1.2
   2_methylbutyraldehyde + H + Nicotinamide adenine dinucleotide reduced => 2 methyl 1 butanol + NAD+  (mitochondrion)
   Genes: ADH3 [YMR083W]

16. aldehyde dehydrogenase isobutyl alcohol NAD mitochondrial, EC 1.1.1.1
   2_methylpropanal + H + Nicotinamide adenine dinucleotide reduced => isobutyl_alcohol + NAD+  (mitochondrion)
   Genes: ADH3 [YMR083W]

17. aldehyde dehydrogenase isoamyl alcohol NAD mitochondrial, EC 1.1.1.1, 1.1.1.265
   3_Methylbutanal + H + Nicotinamide adenine dinucleotide reduced => Isoamyl_alcohol + NAD+  (mitochondrion)
   Genes: ADH3 [YMR083W]

18. aldehyde dehydrogenase 2 phenylethanol NAD mitochondrial, EC 1.1.1.1, 1.1.1.90
   H + Nicotinamide adenine dinucleotide reduced + Phenylacetaldehyde => 2_phenylethanol + NAD+  (mitochondrion)
   Genes: ADH3 [YMR083W]

19. aldehyde dehydrogenase tryptophol NAD, EC 1.1.1.190
   H + Indole 3 acetaldehyde + Nicotinamide adenine dinucleotide reduced => Indole 3 ethanol + NAD+  (cytoplasm)
   Genes: ADH4 [YGL256W] or SFA1 [YDL168W] or ADH2 [YMR303C] or ADH5 [YBR145W] or ADH1 [YOL086C]

20. aldehyde dehydrogenase tryptophol NAD mitochondrial, EC 1.1.1.190
   H + Indole 3 acetaldehyde + Nicotinamide adenine dinucleotide reduced => Indole 3 ethanol + NAD+  (mitochondrion)
   Genes: ADH3 [YMR083W]

21. Phenylpyruvate decarboxylase, EC 4.1.1.-, 4.1.1.43
   H + Phenylpyruvate => CO2 + Phenylacetaldehyde  (cytoplasm)
   Genes: PDC1 [YLR044C] or PDC5 [YLR134W] or PDC6 [YGR087C] or ARO10 [YDR380W]

22. aldehyde dehydrogenase 2 phenylethanol NAD, EC 1.1.1.1, 1.1.1.90
   H + Nicotinamide adenine dinucleotide reduced + Phenylacetaldehyde => 2_phenylethanol + NAD+  (cytoplasm)
   Genes: ADH4 [YGL256W] or ADH2 [YMR303C] or SFA1 [YDL168W] or ADH1 [YOL086C] or ADH5 [YBR145W]

23. Alcohol Acetyltransferase Phenylethanol alcohol, EC 2.3.1.224
   2_phenylethanol + Acetyl_CoA => Coenzyme_A + Phenethyl_acetate  (cytoplasm)
   Genes: ATF1 [YOR377W] or ATF2 [YGR177C]

24. aldehyde dehydrogenase 2 phenylethanol NADP, EC 1.1.1, 1.1.1.21
   H + Nicotinamide adenine dinucleotide phosphate reduced + Phenylacetaldehyde => 2_phenylethanol + NADP+  (cytoplasm)
   Genes: ADH6 [YMR318C] or CSG2 [YBR036C]

25. Ethyl acetate hydrolyzing esterase
   Acetic_ester + H2O => Acetate + Ethanol + H  (cytoplasm)
   Genes: IAH1 [YOR126C]

26. Alcohol Acetyltransferase ethanol
   Acetyl_CoA + Ethanol => Acetic_ester + Coenzyme_A  (cytoplasm)
   Genes: ATF1 [YOR377W] or ATF2 [YGR177C]

Genes: PDC5, PDC1, PDC6, THI3, ARO10, IAH1, ADH5, ADH2, SFA1, ADH4, ADH1, ADH3, YPR1, ADH6, CSG2, ATF1, ATF2

Subsystem: Complex Alcohol Metabolism